Lactobacillus rhamnosus strain RI-004 (Tjmoutinho/Lactobacillus): Cysteine and methionine metabolism
Organism: Lacticaseibacillus rhamnosus
9 reactions and 12 genes.
The model file names no subsystems; reactions are grouped by the subsystem or pathway that their identifiers have in BiGG, VMH, KEGG or MetaCyc, so a group may be only a fragment of its pathway.

1. Methylthioadenosine methylthioribohydrolase (rxn01021_c), EC 3.2.2.16, 3.2.2.9
   H2O + 5-Methylthioadenosine ⇌ Adenine + 5-Methylthio-D-ribose  (cytosol)
   Genes: 47715_._244_._peg_._1163 and 47715_._244_._peg_._1163

2. S-Adenosyl-L-homocysteine homocysteinylribohydrolase (rxn00143_c), EC 3.2.2.9
   H2O + S-Adenosyl-homocysteine ⇌ Adenine + S-Ribosylhomocysteine  (cytosol)
   Genes: 47715_._244_._peg_._1163 and 47715_._244_._peg_._1163

3. 5-Methyltetrahydropteroyltri-L-glutamate:L-homocysteine S-methyltransferase (rxn03052_c), EC 2.1.1.14
   Homocysteine + 5-Methyltetrahydropteroyltri-L-glutamate ⇌ L-Methionine + Tetrahydropteroyltri-L-glutamate  (cytosol)
   Genes: 47715_._244_._peg_._2685

4. ATP:L-methionine S-adenosyltransferase (rxn00126_c), EC 2.5.1.6
   H2O + ATP + L-Methionine → Phosphate + PPi + S-Adenosyl-L-methionine + H+  (cytosol)
   Genes: 47715_._244_._peg_._2

5. 2-keto-4-methylthiobutyrate transamination (rxn05108_c), EC 2.6.1.5, 2.6.1.57
   L-Glutamate + 4-methylthio 2-oxobutyrate ⇌ 2-Oxoglutarate + L-Methionine  (cytosol)
   Genes: 47715_._244_._peg_._284

6. 3-Mercaptolactate:NAD+ oxidoreductase (rxn02228_c), EC 1.1.1.27
   NAD + 3-Mercaptolactate ⇌ NADH + H+ + Mercaptopyruvate  (cytosol)
   Genes: 47715_._244_._peg_._1340 or 47715_._244_._peg_._1486 or 47715_._244_._peg_._2499 or 47715_._244_._peg_._2697

7. Succinyl-CoA:L-homoserine O-succinyltransferase (rxn01304_c), EC 2.3.1.46
   Succinyl-CoA + L-Homoserine → CoA + O-Succinyl-L-homoserine  (cytosol)
   Genes: 47715_._244_._peg_._937

8. O3-acetyl-L-serine:hydrogen-sulfide 2-amino-2-carboxyethyltransferase (rxn00649_c), EC 2.5.1.47, 2.5.1.65
   H2S + O-Acetyl-L-serine → Acetate + L-Cysteine  (cytosol)
   Genes: 47715_._244_._peg_._936

9. L-Cysteine hydrogen-sulfide-lyase (deaminating; pyruvate-forming) (rxn00566_c), EC 4.1.99.1, 4.4.1.1, 4.4.1.28
   H2O + L-Cysteine → NH3 + Pyruvate + H+ + H2S  (cytosol)
   Genes: 47715_._244_._peg_._933 or 47715_._244_._peg_._17